One subsystem of AGORA2 Treponema denticola ATCC 33521, a genome-scale metabolic model of Treponema denticola ATCC 33521, version 2.01: 3 reactions and 4 genes.

1. 4-Hydroxy-L-threonine synthase, EC 4.2.3.1
   Water + O-Phospho-4-hydroxy-L-threonine → 4-Hydroxy-L-threonine + hydrogenphosphate  (cytosol)
   Genes: HMPREF9735_RS04765 or HMPREF9735_RS02540
   MetaNetX MNXR239

2. Erythrose 4-phosphate dehydrogenase, EC 1.2.1.72
   D-Erythrose 4-phosphate + Water + Nicotinamide adenine dinucleotide ⇌ 4-Phospho-D-erythronate + 2 proton + Nicotinamide adenine dinucleotide - reduced  (cytosol)
   Genes: HMPREF9735_RS07815
   MetaNetX MNXR1822

3. Pyridoxine biosynthesis glutamine amidotransferase, EC 2.4.2.-
   Glyceraldehyde 3-phosphate + L-glutamine + D-ribulose 5-phosphate(2-) → L-glutamate + 3 Water + proton + hydrogenphosphate + Pyridoxal 5-phosphate  (cytosol)
   Genes: HMPREF9735_RS12490
   MetaNetX MNXR79873

Subsystem: Vitamin B6 metabolism